# Base excision repair - Pseudoalteromonas sp. SD03
KEGG pathway pssd03410
Organism: Pseudoalteromonas sp. SD03 (Prokaryotes > Bacteria > other Gammaproteobacteria > Pseudoalteromonas)
Genes are placed on KEGG's reference pathway by orthology. The organism may not use every step.
Only part of this genome's gene assignments is listed here.
Class: Genetic Information Processing > Replication and repair

Base excision repair (BER) is the predominant DNA damage repair pathway for the processing of small base lesions, derived from oxidation and alkylation damages. BER is normally defined as DNA repair initiated by lesion-specific DNA glycosylases and completed by either of the two sub-pathways: short-patch BER where only one nucleotide is replaced and long-patch BER where 2-13 nucleotides are replaced. Each sub-pathway of BER relies on the formation of protein complexes that assemble at the site of the DNA lesion and facilitate repair in a coordinated fashion. This process of complex formation appears to provide an increase in specificity and efficiency to the BER pathway, thereby facilitating the maintenance of genome integrity by preventing the accumulation of highly toxic repair intermediates.

Genes:
ung (ABZP26_13390): uracil-DNA glycosylase [K03648; EC 3.2.2.27]
nth (ABZP26_10370): endonuclease III [K10773; EC 3.2.2.-, 4.2.99.18]
